Fructose and mannose metabolism - Dehalococcoides mccartyi CG5
KEGG pathway dmz00051
Organism: Dehalococcoides mccartyi CG5 (Prokaryotes > Bacteria > Chloroflexota > Dehalococcoides)
Derived from the reference map by orthology, which does not show that the pathway is active here.
Class: Metabolism > Carbohydrate metabolism

[GDP-Man biosynthesis, Fru-6P => GDP-Man (module M01000, partly present)]
1. D-Fructose 6-phosphate <=> D-Mannose 6-phosphate. D-Mannose 6-phosphate <=> D-Fructose 6-phosphate (R00772, EC 5.3.1.8). Catalysed by glucose/mannose-6-phosphate isomerase: X794_01960.
2. D-Mannose 6-phosphate <=> D-Mannose 1-phosphate. Reaction R01818. No gene is listed for this step.
3. D-Mannose 1-phosphate => GDP-mannose. GTP + D-Mannose 1-phosphate <=> Diphosphate + GDP-mannose (R00885, EC 2.7.7.13). Catalysed by mannose-1-phosphate guanylyltransferase: X794_05030.

[Further reactions]
  D-Fructose 6-phosphate => D-Fructose 1,6-bisphosphate. ATP + D-Fructose 6-phosphate <=> ADP + D-Fructose 1,6-bisphosphate (R00756, EC 2.7.1.11). Catalysed by 6-phosphofructokinase 2: X794_05715.
  D-Fructose 1,6-bisphosphate => D-Fructose 6-phosphate. D-Fructose 1,6-bisphosphate + H2O <=> D-Fructose 6-phosphate + Orthophosphate (R00762, EC 3.1.3.11). Catalysed by fructose 1,6-bisphosphate aldolase/phosphatase: X794_05110.
  D-Fructose 1,6-bisphosphate <=> D-Glyceraldehyde 3-phosphate. D-Fructose 1,6-bisphosphate <=> Glycerone phosphate + D-Glyceraldehyde 3-phosphate (R01068, EC 4.1.2.13). Catalysed by fructose 1,6-bisphosphate aldolase/phosphatase: X794_05110.
  D-Glyceraldehyde 3-phosphate <=> Glycerone phosphate (R01015, EC 5.3.1.1). Catalysed by triosephosphate isomerase (TIM): tpiA (X794_02935).
  D-Fructose 1-phosphate <=> Glycerone phosphate + D-Glyceraldehyde (R02568, EC 4.1.2.13). Catalysed by fructose 1,6-bisphosphate aldolase/phosphatase: X794_05110.
  GDP-mannose => 2-(alpha-D-Mannosyl)-3-phosphoglycerate. GDP-mannose + 3-Phospho-D-glycerate <=> GDP + 2-(alpha-D-Mannosyl)-3-phosphoglycerate (R05768, EC 2.4.1.217). Catalysed by mannosyl-3-phosphoglycerate synthase: X794_05800.
  D-Sorbitol <=> D-Fructose. D-Sorbitol + NAD+ <=> D-Fructose + NADH + H+ (R00875, EC 1.1.1.14). Catalysed by L-iditol 2-dehydrogenase: X794_00580.
  L-Fuculose 1-phosphate => (S)-Lactaldehyde + Glycerone phosphate. L-Fuculose 1-phosphate <=> Glycerone phosphate + (S)-Lactaldehyde (R02262, EC 4.1.2.17). Catalysed by L-fuculose-phosphate aldolase: X794_07470.
  D-Allose 6-phosphate <=> D-Allulose 6-phosphate (R09030, EC 5.3.1.6). Catalysed by ribose 5-phosphate isomerase B: X794_02610.
